The Consensus Genome-Scale Metabolic Model of Yeast (hongzhonglu/digital_cell_course): Inositol phosphate metabolism
Organism: Saccharomyces cerevisiae S288C
44 reactions and 15 genes.

- 4-diphospho-1D-myo-inositol pentakisphosphate + H2O -> H+ + myo-inositol hexakisphosphate + phosphate in the cytoplasm. 4PP-IP5 depyrophosphorylation to IP6 (EC 2.7.4.21, 2.7.4.24, 3.6.1.52, 3.6.1.60), encoded by VIP1 [YLR410W] or DDP1 [YOR163W]. PMID 17412958. KEGG R05779; MetaNetX MNXR103044. model.S(601,56) curated (PR #222) | rxnDirection curated (PR #227)
- 5-diphospho-1D-myo-inositol pentakisphosphate + H2O -> H+ + myo-inositol hexakisphosphate + phosphate in the cytoplasm. 5-diphosphoinositol-1,2,3,4,6-pentakisphosphate diphosphohydrolase (EC 3.6.1.52, 3.6.1.60), encoded by DDP1 [YOR163W]. PMID 10419486. KEGG R05779; MetaNetX MNXR103044. model.S(601,65) curated (PR #222)
- 5-diphospho-1D-myo-inositol pentakisphosphate + 2 H+ + phosphate <-> 4,5-bis(diphospho)-1D-myo-inositol tetrakisphosphate + H2O in the cytoplasm. 5PP-IP5 pyrophosphorylation to 4,5-PP2-IP4 (EC 2.7.4.21, 2.7.4.24), encoded by VIP1 [YLR410W]. PMID 17412958.
- 5-diphospho-1D-myo-inositol pentakisphosphate + 2 H+ + phosphate <-> 5,6-bis(diphospho)-1D-myo-inositol tetrakisphosphate + H2O in the cytoplasm. 5PP-IP5 pyrophosphorylation to 5,6-PP2-IP4 (EC 2.7.4.21, 2.7.4.24), encoded by VIP1 [YLR410W]. PMID 17412958.
- 5,6-bis(diphospho)-1D-myo-inositol tetrakisphosphate + 3 H2O -> 3 H+ + myo-inositol 1,3,4,5,6-pentakisphosphate + 3 phosphate in the cytoplasm. diphosphoinositol-1,3,4,6-tetrakisphosphate diphosphohydrolase (EC 3.6.1.52, 3.6.1.60), encoded by DDP1 [YOR163W]. PMID 10419486. model.S(601,314) curated (PR #222)
- 6-diphospho-1D-myo-inositol pentakisphosphate + H2O -> H+ + myo-inositol hexakisphosphate + phosphate in the cytoplasm. 6PP-IP5 depyrophosphorylation to IP6 (EC 2.7.4.21, 2.7.4.24, 3.6.1.52, 3.6.1.60), encoded by VIP1 [YLR410W] or DDP1 [YOR163W]. PMID 17412958. KEGG R05779; MetaNetX MNXR103044. model.S(601,75) curated (PR #222) | rxnDirection curated (PR #227)
- ATP + myo-inositol 1,3,4,5,6-pentakisphosphate -> ADP + H+ + myo-inositol hexakisphosphate in the nucleus. inositol-1,3,4,5,6-pentakisphosphate 2-kinase (EC 2.7.1.158), encoded by IPK1 [YDR315C]. PMID 10960485. KEGG R05202; MetaNetX MNXR109392. model.S(607,456) curated (PR #222)
- D-glucose 6-phosphate -> 1D-myo-inositol 1-phosphate in the cytoplasm. myo-inositol-1-phosphate synthase (EC 5.5.1.4), encoded by INO1 [YJL153C]. MetaNetX MNXR101571.
- 1D-myo-inositol 1-phosphate + H2O -> myo-inositol + phosphate in the cytoplasm. myo-inositol 1-phosphatase (EC 3.1.3.25), encoded by INM2 [YDR287W] or INM1 [YHR046C]. PMID 10844654. KEGG R01185; MetaNetX MNXR101570.
- CDP-diacylglycerol (1-16:0, 2-16:1) + myo-inositol -> 2 H+ + CMP + 1-phosphatidyl-1D-myo-inositol (1-16:0, 2-16:1) in the endoplasmic reticulum membrane. PI synthase (1-16:0, 2-16:1), ER membrane (EC 2.7.8.11), encoded by PIS1 [YPR113W]. PMID 22345606. model.S(1281,1146) curated (PR #222)
- CDP-diacylglycerol (1-16:1, 2-16:1) + myo-inositol -> 2 H+ + CMP + 1-phosphatidyl-1D-myo-inositol (1-16:1, 2-16:1) in the endoplasmic reticulum membrane. PI synthase (1-16:1, 2-16:1), ER membrane (EC 2.7.8.11), encoded by PIS1 [YPR113W]. PMID 22345606. model.S(1281,1147) curated (PR #222)
- CDP-diacylglycerol (1-18:0, 2-16:1) + myo-inositol -> 2 H+ + CMP + 1-phosphatidyl-1D-myo-inositol (1-18:0, 2-16:1) in the endoplasmic reticulum membrane. PI synthase (1-18:0, 2-16:1), ER membrane (EC 2.7.8.11), encoded by PIS1 [YPR113W]. PMID 22345606. model.S(1281,1148) curated (PR #222)
- CDP-diacylglycerol (1-18:1, 2-16:1) + myo-inositol -> 2 H+ + CMP + 1-phosphatidyl-1D-myo-inositol (1-18:1, 2-16:1) in the endoplasmic reticulum membrane. PI synthase (1-18:1, 2-16:1), ER membrane (EC 2.7.8.11), encoded by PIS1 [YPR113W]. PMID 22345606. model.S(1281,1149) curated (PR #222)
- CDP-diacylglycerol (1-16:0, 2-18:1) + myo-inositol -> 2 H+ + CMP + 1-phosphatidyl-1D-myo-inositol (1-16:0, 2-18:1) in the endoplasmic reticulum membrane. PI synthase (1-16:0, 2-18:1), ER membrane (EC 2.7.8.11), encoded by PIS1 [YPR113W]. PMID 22345606. model.S(1281,1150) curated (PR #222)
- CDP-diacylglycerol (1-16:1, 2-18:1) + myo-inositol -> 2 H+ + CMP + 1-phosphatidyl-1D-myo-inositol (1-16:1, 2-18:1) in the endoplasmic reticulum membrane. PI synthase (1-16:1, 2-18:1), ER membrane (EC 2.7.8.11), encoded by PIS1 [YPR113W]. PMID 22345606. model.S(1281,1151) curated (PR #222)
- CDP-diacylglycerol (1-18:0, 2-18:1) + myo-inositol -> 2 H+ + CMP + 1-phosphatidyl-1D-myo-inositol (1-18:0, 2-18:1) in the endoplasmic reticulum membrane. PI synthase (1-18:0, 2-18:1), ER membrane (EC 2.7.8.11), encoded by PIS1 [YPR113W]. PMID 22345606. model.S(1281,1152) curated (PR #222)
- CDP-diacylglycerol (1-18:1, 2-18:1) + myo-inositol -> 2 H+ + CMP + 1-phosphatidyl-1D-myo-inositol (1-18:1, 2-18:1) in the endoplasmic reticulum membrane. PI synthase (1-18:1, 2-18:1), ER membrane (EC 2.7.8.11), encoded by PIS1 [YPR113W]. PMID 22345606. model.S(1281,1153) curated (PR #222)
- H+ + ATP + 1-phosphatidyl-1D-myo-inositol (1-16:0, 2-16:1) -> ADP + 1-phosphatidyl-1D-myo-inositol 4-phosphate (1-16:0, 2-16:1) in the cell envelope. phosphatidylinositol 4-kinase (1-16:0, 2-16:1), cell envelope (EC 2.7.1.67), encoded by LSB6 [YJL100W] or STT4 [YLR305C]. PMID 22345606. model.S(600,1504) curated (PR #222)
- H+ + ATP + 1-phosphatidyl-1D-myo-inositol (1-16:1, 2-16:1) -> ADP + 1-phosphatidyl-1D-myo-inositol 4-phosphate (1-16:1, 2-16:1) in the cell envelope. phosphatidylinositol 4-kinase (1-16:1, 2-16:1), cell envelope (EC 2.7.1.67), encoded by LSB6 [YJL100W] or STT4 [YLR305C]. PMID 22345606. model.S(600,1505) curated (PR #222)
- H+ + ATP + 1-phosphatidyl-1D-myo-inositol (1-18:0, 2-16:1) -> ADP + 1-phosphatidyl-1D-myo-inositol 4-phosphate (1-18:0, 2-16:1) in the cell envelope. phosphatidylinositol 4-kinase (1-18:0, 2-16:1), cell envelope (EC 2.7.1.67), encoded by LSB6 [YJL100W] or STT4 [YLR305C]. PMID 22345606. model.S(600,1506) curated (PR #222)
- H+ + ATP + 1-phosphatidyl-1D-myo-inositol (1-18:1, 2-16:1) -> ADP + 1-phosphatidyl-1D-myo-inositol 4-phosphate (1-18:1, 2-16:1) in the cell envelope. phosphatidylinositol 4-kinase (1-18:1, 2-16:1), cell envelope (EC 2.7.1.67), encoded by LSB6 [YJL100W] or STT4 [YLR305C]. PMID 22345606. model.S(600,1507) curated (PR #222)
- H+ + ATP + 1-phosphatidyl-1D-myo-inositol (1-16:0, 2-18:1) -> ADP + 1-phosphatidyl-1D-myo-inositol 4-phosphate (1-16:0, 2-18:1) in the cell envelope. phosphatidylinositol 4-kinase (1-16:0, 2-18:1), cell envelope (EC 2.7.1.67), encoded by LSB6 [YJL100W] or STT4 [YLR305C]. PMID 22345606. model.S(600,1508) curated (PR #222)
- H+ + ATP + 1-phosphatidyl-1D-myo-inositol (1-16:1, 2-18:1) -> ADP + 1-phosphatidyl-1D-myo-inositol 4-phosphate (1-16:1, 2-18:1) in the cell envelope. phosphatidylinositol 4-kinase (1-16:1, 2-18:1), cell envelope (EC 2.7.1.67), encoded by LSB6 [YJL100W] or STT4 [YLR305C]. PMID 22345606. model.S(600,1509) curated (PR #222)
- H+ + ATP + 1-phosphatidyl-1D-myo-inositol (1-18:0, 2-18:1) -> ADP + 1-phosphatidyl-1D-myo-inositol 4-phosphate (1-18:0, 2-18:1) in the cell envelope. phosphatidylinositol 4-kinase (1-18:0, 2-18:1), cell envelope (EC 2.7.1.67), encoded by LSB6 [YJL100W] or STT4 [YLR305C]. PMID 22345606. model.S(600,1510) curated (PR #222)
- H+ + ATP + 1-phosphatidyl-1D-myo-inositol (1-18:1, 2-18:1) -> ADP + 1-phosphatidyl-1D-myo-inositol 4-phosphate (1-18:1, 2-18:1) in the cell envelope. phosphatidylinositol 4-kinase (1-18:1, 2-18:1), cell envelope (EC 2.7.1.67), encoded by LSB6 [YJL100W] or STT4 [YLR305C]. PMID 22345606. model.S(600,1511) curated (PR #222)
- H+ + 1-phosphatidyl-1D-myo-inositol (1-16:0, 2-16:1) + ATP -> ADP + 1-phosphatidyl-1D-myo-inositol 4-phosphate (1-16:0, 2-16:1) in the vacuolar membrane. phosphatidylinositol 4-kinase (1-16:0, 2-16:1), vacuolar membrane (EC 2.7.1.67), encoded by LSB6 [YJL100W]. PMID 22345606. model.S(1658,1512) curated (PR #222)
- H+ + ATP + 1-phosphatidyl-1D-myo-inositol (1-16:1, 2-16:1) -> ADP + 1-phosphatidyl-1D-myo-inositol 4-phosphate (1-16:1, 2-16:1) in the vacuolar membrane. phosphatidylinositol 4-kinase (1-16:1, 2-16:1), vacuolar membrane (EC 2.7.1.67), encoded by LSB6 [YJL100W]. PMID 22345606. model.S(1658,1513) curated (PR #222)
- H+ + ATP + 1-phosphatidyl-1D-myo-inositol (1-18:0, 2-16:1) -> ADP + 1-phosphatidyl-1D-myo-inositol 4-phosphate (1-18:0, 2-16:1) in the vacuolar membrane. phosphatidylinositol 4-kinase (1-18:0, 2-16:1), vacuolar membrane (EC 2.7.1.67), encoded by LSB6 [YJL100W]. PMID 22345606. model.S(1658,1514) curated (PR #222)
- H+ + ATP + 1-phosphatidyl-1D-myo-inositol (1-18:1, 2-16:1) -> ADP + 1-phosphatidyl-1D-myo-inositol 4-phosphate (1-18:1, 2-16:1) in the vacuolar membrane. phosphatidylinositol 4-kinase (1-18:1, 2-16:1), vacuolar membrane (EC 2.7.1.67), encoded by LSB6 [YJL100W]. PMID 22345606. model.S(1658,1515) curated (PR #222)
- H+ + ATP + 1-phosphatidyl-1D-myo-inositol (1-16:0, 2-18:1) -> ADP + 1-phosphatidyl-1D-myo-inositol 4-phosphate (1-16:0, 2-18:1) in the vacuolar membrane. phosphatidylinositol 4-kinase (1-16:0, 2-18:1), vacuolar membrane (EC 2.7.1.67), encoded by LSB6 [YJL100W]. PMID 22345606. model.S(1658,1516) curated (PR #222)
- H+ + ATP + 1-phosphatidyl-1D-myo-inositol (1-16:1, 2-18:1) -> ADP + 1-phosphatidyl-1D-myo-inositol 4-phosphate (1-16:1, 2-18:1) in the vacuolar membrane. phosphatidylinositol 4-kinase (1-16:1, 2-18:1), vacuolar membrane (EC 2.7.1.67), encoded by LSB6 [YJL100W]. PMID 22345606. model.S(1658,1517) curated (PR #222)
- H+ + ATP + 1-phosphatidyl-1D-myo-inositol (1-18:0, 2-18:1) -> ADP + 1-phosphatidyl-1D-myo-inositol 4-phosphate (1-18:0, 2-18:1) in the vacuolar membrane. phosphatidylinositol 4-kinase (1-18:0, 2-18:1), vacuolar membrane (EC 2.7.1.67), encoded by LSB6 [YJL100W]. PMID 22345606. model.S(1658,1518) curated (PR #222)
- H+ + ATP + 1-phosphatidyl-1D-myo-inositol (1-18:1, 2-18:1) -> ADP + 1-phosphatidyl-1D-myo-inositol 4-phosphate (1-18:1, 2-18:1) in the vacuolar membrane. phosphatidylinositol 4-kinase (1-18:1, 2-18:1), vacuolar membrane (EC 2.7.1.67), encoded by LSB6 [YJL100W]. PMID 22345606. model.S(1658,1519) curated (PR #222)
- H2O + 1-phosphatidyl-1D-myo-inositol 4,5-bisphosphate (1-18:0, 2-16:1) -> 6 H+ + 1D-myo-inositol 1,4,5-trisphosphate + diglyceride (1-18:0, 2-16:1) in the cytoplasm. PI 4,5-P2 phospholipase C (1-18:0, 2-16:1), cytoplasm (EC 3.1.4.11), encoded by PLC1 [YPL268W]. PMID 17382260. model.S(601,1758) curated (PR #222)
- H2O + 1-phosphatidyl-1D-myo-inositol 3-phosphate (1-16:0, 2-16:1) -> 2 H+ + phosphate + 1-phosphatidyl-1D-myo-inositol (1-16:0, 2-16:1) in the cytoplasm. PI 3-P phosphatase (1-16:0, 2-16:1), cytoplasm (EC 3.1.3.-, 3.1.3.36, 3.1.3.64), encoded by YMR1 [YJR110W] or INP52 [YNL106C] or INP53 [YOR109W]. PMID 22345606. model.S(601,1794) curated (PR #222)
- H2O + 1-phosphatidyl-1D-myo-inositol 3-phosphate (1-16:1, 2-16:1) -> 2 H+ + phosphate + 1-phosphatidyl-1D-myo-inositol (1-16:1, 2-16:1) in the cytoplasm. PI 3-P phosphatase (1-16:1, 2-16:1), cytoplasm (EC 3.1.3.-, 3.1.3.36, 3.1.3.64), encoded by YMR1 [YJR110W] or INP52 [YNL106C] or INP53 [YOR109W]. PMID 22345606. model.S(601,1795) curated (PR #222)
- H2O + 1-phosphatidyl-1D-myo-inositol 3-phosphate (1-18:0, 2-16:1) -> 2 H+ + phosphate + 1-phosphatidyl-1D-myo-inositol (1-18:0, 2-16:1) in the cytoplasm. PI 3-P phosphatase (1-18:0, 2-16:1), cytoplasm (EC 3.1.3.-, 3.1.3.36, 3.1.3.64), encoded by YMR1 [YJR110W] or INP52 [YNL106C] or INP53 [YOR109W]. PMID 22345606. model.S(601,1796) curated (PR #222)
- H2O + 1-phosphatidyl-1D-myo-inositol 3-phosphate (1-18:1, 2-16:1) -> 2 H+ + phosphate + 1-phosphatidyl-1D-myo-inositol (1-18:1, 2-16:1) in the cytoplasm. PI 3-P phosphatase (1-18:1, 2-16:1), cytoplasm (EC 3.1.3.-, 3.1.3.36, 3.1.3.64), encoded by YMR1 [YJR110W] or INP52 [YNL106C] or INP53 [YOR109W]. PMID 22345606. model.S(601,1797) curated (PR #222)
- H2O + 1-phosphatidyl-1D-myo-inositol 3-phosphate (1-16:0, 2-18:1) -> 2 H+ + phosphate + 1-phosphatidyl-1D-myo-inositol (1-16:0, 2-18:1) in the cytoplasm. PI 3-P phosphatase (1-16:0, 2-18:1), cytoplasm (EC 3.1.3.-, 3.1.3.36, 3.1.3.64), encoded by YMR1 [YJR110W] or INP52 [YNL106C] or INP53 [YOR109W]. PMID 22345606. model.S(601,1798) curated (PR #222)
- H2O + 1-phosphatidyl-1D-myo-inositol 3-phosphate (1-16:1, 2-18:1) -> 2 H+ + phosphate + 1-phosphatidyl-1D-myo-inositol (1-16:1, 2-18:1) in the cytoplasm. PI 3-P phosphatase (1-16:1, 2-18:1), cytoplasm (EC 3.1.3.-, 3.1.3.36, 3.1.3.64), encoded by YMR1 [YJR110W] or INP52 [YNL106C] or INP53 [YOR109W]. PMID 22345606. model.S(601,1799) curated (PR #222)
- H2O + 1-phosphatidyl-1D-myo-inositol 3-phosphate (1-18:0, 2-18:1) -> 2 H+ + phosphate + 1-phosphatidyl-1D-myo-inositol (1-18:0, 2-18:1) in the cytoplasm. PI 3-P phosphatase (1-18:0, 2-18:1), cytoplasm (EC 3.1.3.-, 3.1.3.36, 3.1.3.64), encoded by YMR1 [YJR110W] or INP52 [YNL106C] or INP53 [YOR109W]. PMID 22345606. model.S(601,1800) curated (PR #222)
- H2O + 1-phosphatidyl-1D-myo-inositol 3-phosphate (1-18:1, 2-18:1) -> 2 H+ + phosphate + 1-phosphatidyl-1D-myo-inositol (1-18:1, 2-18:1) in the cytoplasm. PI 3-P phosphatase (1-18:1, 2-18:1), cytoplasm (EC 3.1.3.-, 3.1.3.36, 3.1.3.64), encoded by YMR1 [YJR110W] or INP52 [YNL106C] or INP53 [YOR109W]. PMID 22345606. model.S(601,1801) curated (PR #222)
- H2O + 1-phosphatidyl-1D-myo-inositol 4-phosphate (1-18:0, 2-16:1) -> 2 H+ + phosphate + 1-phosphatidyl-1D-myo-inositol (1-18:0, 2-16:1) in the endoplasmic reticulum membrane. PI 4-P phosphatase (1-18:0, 2-16:1), ER membrane (EC 3.1.3.-), encoded by SAC1 [YKL212W]. PMID 22345606. model.S(1281,1836) curated (PR #222)
- 1-phosphatidyl-1D-myo-inositol 4,5-bisphosphate (1-16:1, 2-16:1) + H2O -> 2 H+ + 1-phosphatidyl-1D-myo-inositol 4-phosphate (1-16:1, 2-16:1) + phosphate in the cell envelope. PI 4,5-P2 phosphatase (1-16:1, 2-16:1), cell envelope (EC 3.1.3.-, 3.1.3.36), encoded by INP51 [YIL002C] or INP52 [YNL106C] or INP53 [YOR109W]. PMID 22345606. model.S(600,1867) curated (PR #222)